filtered-Reactions.tbl (DriesClose/Validation-PaRMMoSaHN): L-serine biosynthesis II
Organism: an organism or community that the file does not name
3 reactions and 5 genes.

- Pyruvate + L-Serine ⇌ L-Alanine + Hydroxypyruvate in the cytosol. L-Serine:pyruvate aminotransferase (EC 2.6.1.51), encoded by EGBHEG_26590. KEGG R00585; MetaNetX MNXR104504.
- NAD + Glycerate ⇌ H+ + NADH + Hydroxypyruvate in the cytosol. D-Glycerate:NAD+ 2-oxidoreductase (EC 1.1.1.29), encoded by EGBHEG_01005 or EGBHEG_05940 or EGBHEG_12360 or EGBHEG_17880. KEGG R01388; MetaNetX MNXR100325.
- NADP + Glycerate ⇌ H+ + NADPH + Hydroxypyruvate in the cytosol. D-Glycerate:NADP+ 2-oxidoreductase (EC 1.1.1.81), encoded by EGBHEG_01005 or EGBHEG_17880. KEGG R01392; MetaNetX MNXR100336.

Genes: EGBHEG_26590, EGBHEG_01005, EGBHEG_05940, EGBHEG_12360, EGBHEG_17880